Lipopolysaccharide Biosynthesis / Recycling in Ralstonia pseudosolanacearum GMI1000
Subsystem of Draft network merged draft, a genome-scale metabolic model of Ralstonia pseudosolanacearum GMI1000. It holds 36 reactions.
The model file names no subsystems; reactions are grouped by the subsystem or pathway that their identifiers have in BiGG, VMH, KEGG or MetaCyc, so a group may be only a fragment of its pathway.

- ATP C10H12N5O13P3 [cytosol] + KDO(2)-lipid IV(A) [periplasm] + H2O [cytosol] => ADP C10H12N5O10P2 [cytosol] + H+ [cytosol] + Phosphate [cytosol] + KDO(2)-lipid IV(A) [extracellular space]. KDO(2)-lipid IV A transport via ABC system (periplasm to extracellular), no gene assigned.
- Phosphoenolpyruvate + D-Arabinose 5-phosphate + H2O => Phosphate + 3-Deoxy-D-manno-octulosonate 8-phosphate in the cytosol. 3-deoxy -D-manno-octulosonic -acid 8-phosphate synthase (EC 2.5.1.55), no gene assigned.
- H2O + 3-Deoxy-D-manno-octulosonate 8-phosphate => Phosphate + 3-Deoxy-D-manno-2-octulosonate in the cytosol. 3-deoxy-manno-octulosonate-8-phosphatase (EC 3.1.3.45), no gene assigned.
- 3-Deoxy-D-manno-2-octulosonate + CTP C9H12N3O14P3 => Diphosphate + CMP-3-deoxy-D-manno-octulosonate in the cytosol. 3-deoxy-manno-octulosonate cytidylyltransferase (EC 2.7.7.38), no gene assigned.
- CMP-3-deoxy-D-manno-octulosonate + KDO-lipid IV(A) => CMP C9H12N3O8P + H+ + KDO(2)-lipid IV(A) in the cytosol. 3-deoxy-D-manno-octulosonic acid transferase (EC 2.4.99.13), no gene assigned.
- KDO(2)-lipid IV(A) + Dodecanoyl-ACP (n-C12:0ACP) => KDO(2)-lipid IV(A) with laurate + ACP in the cytosol. Endotoxin Synthesis (lauroyl transferase) (EC 2.3.1.241), no gene assigned.
- (R)-3-Hydroxytetradecanoyl-[acyl-carrier protein] + UDP-N-acetyl-D-glucosamine <=> UDP-3-O-(3-hydroxytetradecanoyl)-N-acetylglucosamine + ACP in the cytosol. UDP-N-acetylglucosamine acyltransferase (EC 2.3.1.129), no gene assigned.
- UDP-3-O-(3-hydroxytetradecanoyl)-N-acetylglucosamine + H2O => UDP-3-O-(3-hydroxytetradecanoyl)-D-glucosamine + Acetate in the cytosol. UDP-3-O-acetylglucosamine deacetylase (EC 3.5.1.108), no gene assigned.
- (R)-3-Hydroxytetradecanoyl-[acyl-carrier protein] + UDP-3-O-(3-hydroxytetradecanoyl)-D-glucosamine => H+ + UDP-2,3-bis(3-hydroxytetradecanoyl)glucosamine + ACP in the cytosol. UDP-3-O-(3-hydroxymyristoyl)glucosamine acyltransferase (EC 2.3.1.191), no gene assigned.
- UDP-2,3-bis(3-hydroxytetradecanoyl)glucosamine + H2O => 2,3-Bis(3-hydroxytetradecanoyl)-beta-D-glucosaminyl 1-phosphate + 2 H+ + UMP C9H11N2O9P in the cytosol. UDP-sugar hydrolase (EC 3.6.1.54), no gene assigned.
- 2,3-Bis(3-hydroxytetradecanoyl)-beta-D-glucosaminyl 1-phosphate + UDP-2,3-bis(3-hydroxytetradecanoyl)glucosamine => H+ + UDP C9H11N2O12P2 + Lipid A Disaccharide in the cytosol. Lipid A disaccaride synthase (EC 2.4.1.182), no gene assigned.
- ATP C10H12N5O13P3 + Lipid A Disaccharide => ADP C10H12N5O10P2 + H+ + 2,3,2'3'-Tetrakis(beta-hydroxymyristoyl)-D-glucosaminyl-1,6-beta-D-glucosamine 1,4'-bisphosphate in the cytosol. Tetraacyldisaccharide 4'kinase (EC 2.7.1.130), no gene assigned.
- CMP-3-deoxy-D-manno-octulosonate + 2,3,2'3'-Tetrakis(beta-hydroxymyristoyl)-D-glucosaminyl-1,6-beta-D-glucosamine 1,4'-bisphosphate => CMP C9H12N3O8P + H+ + KDO-lipid IV(A) in the cytosol. 3-deoxy-D-manno-octulosonic acid transferase (EC 2.4.99.12), no gene assigned.
- ATP C10H12N5O13P3 [cytosol] + H2O [cytosol] + Core oligosaccharide lipid A diphosphate [periplasm] => ADP C10H12N5O10P2 [cytosol] + Core oligosaccharide lipid A diphosphate [extracellular space] + H+ [cytosol] + Phosphate [cytosol]. Core oligosaccharide lipid A diphosphate transport via ABC system (periplasm to extracellular), no gene assigned.
- Core oligosaccharide lipid A [cytosol] + ATP C10H12N5O13P3 [cytosol] + H2O [cytosol] => ADP C10H12N5O10P2 [cytosol] + H+ [cytosol] + Phosphate [cytosol] + Core oligosaccharide lipid A [periplasm]. Core oligosaccharide lipid A transport via ABC system (periplasm), no gene assigned.
- ATP C10H12N5O13P3 [cytosol] + H2O [cytosol] + Core oligosaccharide lipid A [periplasm] => ADP C10H12N5O10P2 [cytosol] + H+ [cytosol] + Core oligosaccharide lipid A [extracellular space] + Phosphate [cytosol]. Core oligosaccharide lipid A transport via ABC system (periplasm to extracellular), no gene assigned.
- Undecaprenyl phosphate-4-amino-4-deoxy-L-arabinose + Core oligosaccharide lipid A => Undecaprenyl phosphate + 4-Amino-4-deoxy-L-arabinose modified core oligosaccharide lipid A in the periplasm. LA4NTpp, no gene assigned.
- ATP C10H12N5O13P3 [cytosol] + 4-Amino-4-deoxy-L-arabinose modified core oligosaccharide lipid A [periplasm] + H2O [cytosol] => ADP C10H12N5O10P2 [cytosol] + H+ [cytosol] + Phosphate [cytosol] + 4-Amino-4-deoxy-L-arabinose modified core oligosaccharide lipid A [extracellular space]. Arabinose modified core oligosaccharide lipid A transport via ABC system (periplasm to extracellular), no gene assigned.
- ATP C10H12N5O13P3 [cytosol] + H2O [cytosol] + (O16 antigen)x4 core oligosaccharide lipid A [periplasm] => ADP C10H12N5O10P2 [cytosol] + H+ [cytosol] + Phosphate [cytosol] + (O16 antigen)x4 core oligosaccharide lipid A [extracellular space]. O16 antigen (x4) core oligosaccharide lipid A transport via ABC system (periplasm to extracellular), no gene assigned.
- ATP C10H12N5O13P3 [cytosol] + (enterobacterial common antigen)x4 core oligosaccharide lipid A [periplasm] + H2O [cytosol] => ADP C10H12N5O10P2 [cytosol] + H+ [cytosol] + Phosphate [cytosol] + (enterobacterial common antigen)x4 core oligosaccharide lipid A [extracellular space]. Enterobacterial common antigen (x4) core oligosaccharide lipid A transport via ABC system (periplasm to extracellular), no gene assigned.
- ATP C10H12N5O13P3 [cytosol] + Phosphoethanolamine KDO(2)-lipid (A) [periplasm] + H2O [cytosol] => Phosphoethanolamine KDO(2)-lipid (A) [extracellular space] + ADP C10H12N5O10P2 [cytosol] + H+ [cytosol] + Phosphate [cytosol]. Phosphoethanolamine lipid A transport via ABC system (periplasm to extracellular), no gene assigned.
- ATP C10H12N5O13P3 [cytosol] + KDO(2)-lipid (A) [cytosol] + H2O [cytosol] => ADP C10H12N5O10P2 [cytosol] + H+ [cytosol] + Phosphate [cytosol] + KDO(2)-lipid (A) [periplasm]. Lipid A transport via ABC system (periplasm), no gene assigned.
- ATP C10H12N5O13P3 [cytosol] + H2O [cytosol] + KDO(2)-lipid (A) [periplasm] => ADP C10H12N5O10P2 [cytosol] + H+ [cytosol] + Phosphate [cytosol] + KDO(2)-lipid (A) [extracellular space]. Lipid A transport via ABC system (periplasm to extracellular), no gene assigned.
- NAD+ + UDP-D-glucuronate => CO2 + NADH + UDP-4-keto-pyranose in the cytosol. UDP-glucuronate C-4'' decarboxylase (EC 1.1.1.305), no gene assigned.
- L-Glutamate + UDP-4-keto-pyranose <=> Uridine 5''-diphospho-{beta}-4-deoxy-4-amino-L-arabinose + 2-Oxoglutarate in the cytosol. UDP-4''-ketopentose:UDP-4-amino-4-deoxy-L-arabinose aminotransferase (EC 2.6.1.87), no gene assigned.
- Uridine 5''-diphospho-{beta}-4-deoxy-4-amino-L-arabinose + 10-Formyltetrahydrofolate => H+ + Uridine 5''-diphospho-{beta}-4-deoxy-4-formamido-L-arabinose + 5,6,7,8-Tetrahydrofolate in the cytosol. UDP-L-Ara4N formyltransferase (EC 2.1.2.13), no gene assigned.
- Undecaprenyl phosphate + Uridine 5''-diphospho-{beta}-4-deoxy-4-formamido-L-arabinose => UDP C9H11N2O12P2 + Undecaprenyl phosphate-4-amino-4-formyl-L-arabinose in the cytosol. Undecaprenyl phosphate-L-Ara4FN transferase, no gene assigned.
- H2O + Undecaprenyl phosphate-4-amino-4-formyl-L-arabinose => Undecaprenyl phosphate-4-amino-4-deoxy-L-arabinose + Formate in the cytosol. Undecaprenyl phosphate-L-Ara4FN formylase, no gene assigned.
- ATP C10H12N5O13P3 [cytosol] + Cold adapted KDO(2)-lipid (A) [cytosol] + H2O [cytosol] => ADP C10H12N5O10P2 [cytosol] + H+ [cytosol] + Cold adapted KDO(2)-lipid (A) [periplasm] + Phosphate [cytosol]. Lipid (cold) A transport via ABC system (periplasm), no gene assigned.
- ATP C10H12N5O13P3 [cytosol] + Cold adapted KDO(2)-lipid (A) [periplasm] + H2O [cytosol] => ADP C10H12N5O10P2 [cytosol] + H+ [cytosol] + Phosphate [cytosol] + Cold adapted KDO(2)-lipid (A) [extracellular space]. Cold lipid A transport via ABC system (periplasm to extracellular), no gene assigned.
- ATP C10H12N5O13P3 + D-Glycero-D-manno-heptose 7-phosphate => ADP C10H12N5O10P2 + H+ + D-Glycero-D-manno-heptose 1,7-bisphosphate in the cytosol. D-glycero-D-manno-heptose 7-phosphate kinase, no gene assigned.
- H2O + D-Glycero-D-manno-heptose 1,7-bisphosphate => Phosphate + D-Glycero-D-manno-heptose 1-phosphate in the cytosol. D-glycero-D-manno-heptose 1,7-bisphosphate phosphatase, no gene assigned.
- H+ + ATP C10H12N5O13P3 + D-Glycero-D-manno-heptose 1-phosphate => Diphosphate + ADP-D-glycero-D-manno-heptose in the cytosol. D-glycero-D-manno-hepose 1-phosphate adenyltransferase (EC 2.7.7.70), no gene assigned.
- ADP-D-glycero-D-manno-heptose => ADP-L-glycero-D-manno-heptose in the cytosol. ADP-D-glycero-D-manno-heptose epimerase (EC 5.1.3.20), no gene assigned.
- Heptosyl-kdo2-lipidA + ADP-L-glycero-D-manno-heptose => ADP C10H12N5O10P2 + H+ + Heptosyl-heptosyl-kdo2-lipidA in the cytosol. Heptosyltransferase II (LPS core synthesis) (EC 2), no gene assigned.
- ADP-L-glycero-D-manno-heptose + KDO(2)-lipid (A) => ADP C10H12N5O10P2 + H+ + Heptosyl-kdo2-lipidA in the cytosol. Heptosyltransferase I (LPS core synthesis) (EC 2.4), no gene assigned.